Organism: Homo sapiens
Category: Metabolite Pathway / Metabolic

Summary
A triglyceride (TG, triacylglycerol, TAG, or triacylglyceride) is an ester derived from glycerol and three fatty acids. Triglycerides are the main constituents of body fat in humans and other animals, as well as vegetable fat. They are also present in the blood to enable the bidirectional transference of adipose fat and blood glucose from the liver, and are a major component of human skin oils. (Wikipedia) De novo biosynthesis of triglycerides is also known as the phosphatidic acid pathway, and it is mainly associated with the liver and adipose tissue. All membrane-localized enzymes are coloured dark green in the image. First, dihydroxyacetone phosphate (or glycerone phosphate) from glycolysis is used by the cytosolic enzyme glycerol-3-phosphate dehydrogenase [NAD(+)] to synthesize sn-glycerol 3-phosphate. Second, the mitochondrial outer membrane enzyme glycerol-3-phosphate acyltransferase esterifies an acyl-group to the sn-1 position of sn-glycerol 3-phosphate to form 1-acyl-sn-glycerol 3-phosphate (lysophosphatidic acid or LPA). The next three steps are localized to the endoplasmic reticulum membrane. The enzyme 1-acyl-sn-glycerol-3-phosphate acyltransferase converts LPA into phosphatidic acid (1,2-diacyl-sn-glycerol 3-phosphate) by esterifying an acyl-group to the sn-2 position of the glycerol backbone. Next, magnesium-dependent phosphatidate phosphatase catalyzes the conversion of phosphatidic acid into diacylglycerol. Last, the enzyme diacylglycerol O-acyltransferase synthesizes triacylglycerol from diacylglycerol and a fatty acyl-CoA.

Reactions
1. NADH + Dihydroxyacetone phosphate + Hydrogen Ion => NAD + Glycerol 3-phosphate; enzyme: Glycerol-3-phosphate dehydrogenase [NAD(+)], cytoplasmic (GPD1)
2. Tetradecanoyl-CoA + Glycerol 3-phosphate => Coenzyme A + LPA(14:0/0:0); enzyme: Glycerol-3-phosphate acyltransferase 1, mitochondrial (GPAM)
3. LPA(14:0/0:0) + Tetradecanoyl-CoA => Coenzyme A + PA(14:0/14:0); enzyme: 1-acyl-sn-glycerol-3-phosphate acyltransferase alpha (AGPAT1)
4. PA(14:0/14:0) + Water => DG(14:0/14:0/0:0) + Phosphate; enzyme: Phosphatidate phosphatase LPIN1 (LPIN1)
5. Tetracosanoyl-CoA + DG(14:0/14:0/0:0) => Coenzyme A + TG(14:0/14:0/24:0); enzyme: Diacylglycerol O-acyltransferase 1 (DGAT1)

Linked pathways
Glycolysis via Dihydroxyacetone phosphate

Proteins
Glycerol-3-phosphate acyltransferase 1, mitochondrial (GPAM, Q9HCL2); Glycerol-3-phosphate dehydrogenase [NAD(+)], cytoplasmic (GPD1, P21695); 1-acyl-sn-glycerol-3-phosphate acyltransferase alpha (AGPAT1, Q99943); Diacylglycerol O-acyltransferase 1 (DGAT1, O75907); Phosphatidate phosphatase LPIN1 (LPIN1, Q14693)

Metabolites
Coenzyme A; DG(14:0/14:0/0:0); Dihydroxyacetone phosphate; Glycerol 3-phosphate; Hydrogen Ion; LPA(14:0/0:0); NAD; NADH; PA(14:0/14:0); Phosphate; TG(14:0/14:0/24:0); Tetracosanoyl-CoA; Tetradecanoyl-CoA; Water

References
PMID 18238778, PMID 21873652, PMID 16214399, PMID 8944226, PMID 24549054, PMID 7772607, PMID 14702039, PMID 17974005

Pathway: De Novo Triacylglycerol Biosynthesis TG(14:0/14:0/24:0) (SMP0016198, PW017073)